One subsystem of AGORA2 Coprococcus nov ERR1203948, a genome-scale metabolic model of Coprococcus nov ERR1203948, version 2.01: 5 reactions and 4 genes.

reaction | equation | compartment | EC | gene rule | PMID
L-arabinitol:NADP oxidoreductase | L-arabinitol + NADP+ <-> L-arabinose + H+ + NADPH | cytosol | 1.1.1.21 | ERR1203948.contigs.RAST.CDS.2677 | -
L-arabinose isomerase | L-arabinose <-> L-Ribulose | cytosol | 5.3.1.4 | ERR1203948.contigs.RAST.CDS.1463 | -
Mannonate oxidoreductase | D-Mannonate + NAD+ <-> D-Fructuronate + H+ + NADH | cytosol | 1.1.1.57 | ERR1203948.contigs.RAST.CDS.2964 | -
L-ribulose-phosphate 4-epimerase | L-Ribulose 5-phosphate <-> D-xylulose 5-phosphate(2-) | cytosol | 5.1.3.4 | ERR1203948.contigs.RAST.CDS.1464 | -
UDPglucoseNAD+ oxidoreductase | H2O + 2 NAD+ + UDPglucose <-> 3 H+ + 2 NADH + UDP-D-glucuronate | cytosol | 1.1.1.22 | - | -

Genes: ERR1203948.contigs.RAST.CDS.2677, ERR1203948.contigs.RAST.CDS.1463, ERR1203948.contigs.RAST.CDS.2964, ERR1203948.contigs.RAST.CDS.1464

Subsystem: Pentose and glucuronate interconversions